One subsystem of BiGGr 2810408_4, a genome-scale metabolic model of Escherichia coli O176:H45 (genome 2810408.4): 9 reactions and 9 genes.
The model file names no subsystems; reactions are grouped by the subsystem or pathway that their identifiers have in BiGG, VMH, KEGG or MetaCyc, so a group may be only a fragment of its pathway.

1. cytidine kinase (GTP)
   cytidine + GTP(4-) => cytidine 5'-monophosphate(2-) + GDP(3-) + hydron  (cytosol)
   Genes: GBDBDDFG_01665

2. deoxyuridine phosphorylase
   2'-deoxyuridine + phosphate <=> 2-deoxy-alpha-D-ribose 1-phosphate(2-) + uracil  (cytosol)
   Genes: GBDBDDFG_03784 or GBDBDDFG_03782

3. purine-nucleoside phosphorylase (Deoxyadenosine)
   2'-deoxyadenosine + phosphate <=> 2-deoxy-alpha-D-ribose 1-phosphate(2-) + adenine  (cytosol)
   Genes: GBDBDDFG_03782

4. uridine kinase (ATP:Uridine)
   ATP(4-) + uridine => ADP(3-) + hydron + uridine 5'-monophosphate(2-)  (cytosol)
   Genes: GBDBDDFG_01665

5. Nucleoside triphosphate pyrophosphorylase (gtp)
   GTP(4-) + H2O => guanosine 5'-monophosphate(2-) + hydron + diphosphate(3-)  (cytosol)
   Genes: GBDBDDFG_03666 or GBDBDDFG_00955

6. ADPribose diphosphatase
   ADP-D-ribose(2-) + H2O => adenosine 5'-monophosphate(2-) + 2 hydron + D-ribofuranose 5-phosphate(2-)  (cytosol)
   Genes: GBDBDDFG_00308 or GBDBDDFG_00663

7. Nucleoside triphosphate pyrophosphorylase (itp)
   H2O + ITP(4-) => hydron + IMP(2-) + diphosphate(3-)  (cytosol)
   Genes: GBDBDDFG_00796

8. Nucleoside triphosphate pyrophosphorylase (xtp)
   H2O + XTP(4-) => hydron + diphosphate(3-) + 5'-xanthylate(2-)  (cytosol)
   Genes: GBDBDDFG_00796

9. pyridoxamine kinase
   ATP(4-) + pyridoxaminium(1+) => ADP(3-) + hydron + pyridoxamine 5'-phosphate(1-)  (cytosol)
   Genes: GBDBDDFG_01289

Subsystem: Nucleotide Metabolism